A KEGG organism pathway
Organism: Ralstonia pickettii 12D (Prokaryotes > Bacteria > Betaproteobacteria > Ralstonia)
Genes are placed on KEGG's reference pathway by orthology. The organism may not use every step.

[Reactions]
- Succinate + Quinone => Fumarate + Hydroquinone. Quinone + Succinate <=> Hydroquinone + Fumarate (R02164, EC 1.3.5.1). Catalysed by succinate dehydrogenase flavoprotein subunit: Rpic12D_1825, Rpic12D_4491; succinate dehydrogenase iron-sulfur subunit: Rpic12D_1824, Rpic12D_4492; succinate dehydrogenase cytochrome b subunit: Rpic12D_1827, Rpic12D_4489; succinate dehydrogenase membrane anchor subunit: Rpic12D_1826, Rpic12D_4490.
- Ubiquinone + NADH + H+ => Ubiquinol + NAD+. Ubiquinone + NADH + H+ + 4 H+ <=> Ubiquinol + NAD+ + 4 H+ (R11945, EC 7.1.1.2). Catalysed by NADH-quinone oxidoreductase subunit A: Rpic12D_1891; NADH-quinone oxidoreductase subunit B: Rpic12D_1890; NADH-quinone oxidoreductase subunit C: Rpic12D_1889; NADH-quinone oxidoreductase subunit D: Rpic12D_1888; NADH-quinone oxidoreductase subunit E: Rpic12D_1887; NADH-quinone oxidoreductase subunit F: Rpic12D_1886; NADH-quinone oxidoreductase subunit G: Rpic12D_1885; NADH-quinone oxidoreductase subunit H: Rpic12D_1884; NADH-quinone oxidoreductase subunit I: Rpic12D_1883; NADH-quinone oxidoreductase subunit J: Rpic12D_1882; NADH-quinone oxidoreductase subunit K: Rpic12D_1881; NADH-quinone oxidoreductase subunit L: Rpic12D_1880; NADH-quinone oxidoreductase subunit M: Rpic12D_1879; NADH-quinone oxidoreductase subunit N: Rpic12D_1878.

[Other genes on the map]
- Rpic12D_2041: FAD-dependent pyridine nucleotide-disulphide oxidoreductase [K03885; EC 1.6.5.9]
- Rpic12D_2859: ubiquinol-cytochrome c reductase, iron-sulfur subunit [K00411; EC 7.1.1.8]
- Rpic12D_2858: Cytochrome b/b6 domain protein [K00412]
- Rpic12D_2857: cytochrome c1 [K00413]
- Rpic12D_0247: protoheme IX farnesyltransferase [K02257; EC 2.5.1.141]
- Rpic12D_1545: cytochrome o ubiquinol oxidase subunit IV [K02300]
- Rpic12D_2811: cytochrome o ubiquinol oxidase subunit IV [K02300]
- Rpic12D_3799: conserved hypothetical protein [K02277; EC 7.1.1.9]
- Rpic12D_0242: cytochrome c oxidase subunit III [K02276; EC 7.1.1.9]
- Rpic12D_3797: cytochrome c oxidase subunit III [K02276; EC 7.1.1.9]
- Rpic12D_3798: cytochrome c oxidase subunit III [K02276; EC 7.1.1.9]
- Rpic12D_0238: cytochrome c oxidase, subunit I [K02274; EC 7.1.1.9]
- Rpic12D_3796: cytochrome c oxidase, subunit I [K02274; EC 7.1.1.9]
- Rpic12D_0237: cytochrome c oxidase, subunit II [K02275; EC 7.1.1.9]
- Rpic12D_3795: cytochrome c oxidase subunit II [K02275; EC 7.1.1.9]
- Rpic12D_0240: cytochrome c oxidase assembly protein CtaG/Cox11 [K02258]
- Rpic12D_0246: cytochrome oxidase assembly [K02259; EC 1.17.99.9]
- Rpic12D_1197: cytochrome c oxidase, cbb3-type, subunit I [K00404; EC 7.1.1.9]
- Rpic12D_2125: Cytochrome-c oxidase [K00404; EC 7.1.1.9]
- Rpic12D_1198: cytochrome c oxidase, cbb3-type, subunit II [K00405]
- Rpic12D_2126: cytochrome C oxidase mono-heme subunit/FixO [K00405]
- Rpic12D_1199: putative signal peptide protein [K00407]
- Rpic12D_1200: cytochrome c oxidase, cbb3-type, subunit III [K00406]
- Rpic12D_1546: cytochrome o ubiquinol oxidase, subunit III [K02299]
- Rpic12D_2812: cytochrome o ubiquinol oxidase, subunit III [K02299]
- Rpic12D_1547: cytochrome o ubiquinol oxidase, subunit I [K02298; EC 7.1.1.3]
- Rpic12D_2813: cytochrome o ubiquinol oxidase, subunit I [K02298; EC 7.1.1.3]
- Rpic12D_1548: ubiquinol oxidase, subunit II [K02297; EC 7.1.1.3]
- Rpic12D_2814: ubiquinol oxidase, subunit II [K02297; EC 7.1.1.3]
- Rpic12D_4271: cytochrome bd ubiquinol oxidase subunit I [K00425; EC 7.1.1.7]
- Rpic12D_4270: cytochrome bd ubiquinol oxidase subunit II [K00426; EC 7.1.1.7]
- Rpic12D_2099: cytochrome c class I [K08738]
- Rpic12D_2122: cytochrome c class I [K08738]
- Rpic12D_3130: cytochrome c class I [K08738]
- Rpic12D_5367: cytochrome c class I [K08738]
- Rpic12D_3189: ATP synthase F1, alpha subunit [K02111; EC 7.1.2.2, 7.2.2.1]
- Rpic12D_3187: ATP synthase F1, beta subunit [K02112; EC 7.1.2.2, 7.2.2.1]
- Rpic12D_3188: ATP synthase F1, gamma subunit [K02115]
- Rpic12D_3190: ATP synthase F1, delta subunit [K02113]
- Rpic12D_3186: ATP synthase F1, epsilon subunit [K02114]
- Rpic12D_4603: ATP synthase F1, epsilon subunit [K02114]
- Rpic12D_3193: ATP synthase F0, A subunit [K02108]
- Rpic12D_3191: ATP synthase F0, B subunit [K02109]
- Rpic12D_3192: ATP synthase F0, C subunit [K02110]
- Rpic12D_2160: Inorganic diphosphatase [K01507; EC 3.6.1.1]
- Rpic12D_1711: Polyphosphate kinase [K00937; EC 2.7.4.1]
- Rpic12D_3243: protein of unknown function DUF344 [K22468; EC 2.7.4.34]
- Rpic12D_5312: protein of unknown function DUF344 [K22468; EC 2.7.4.34]

[Compounds on the reference map, across all species]
H2O; ATP; NAD+; NADH; Oxygen; ADP; Orthophosphate; Diphosphate; Succinate; FMN; H+; Fumarate; Ubiquinol; Ubiquinone; Cytochrome c; Triphosphate

Name of this pathway: Oxidative phosphorylation - Ralstonia pickettii 12D
KEGG pathway rpf00190
Class: Metabolism > Energy metabolism

[Modules complete in this genome]
- Cytochrome c oxidase, cbb3-type (M00156)
- NADH:quinone oxidoreductase, prokaryotes (M00144)
- Succinate dehydrogenase, prokaryotes (M00149)
- Cytochrome bc1 complex respiratory unit (M00151)
- Cytochrome c oxidase, prokaryotes (M00155)
- Cytochrome o ubiquinol oxidase (M00417)
- F-type ATPase, prokaryotes and chloroplasts (M00157)
